# Biosynthesis of cofactors - Ochrobactrum sp. MT180101 (part 2 of 2)
KEGG pathway ocr01240
Organism: Ochrobactrum sp. MT180101 (Prokaryotes > Bacteria > Alphaproteobacteria > Ochrobactrum)
Derived from the reference map by orthology, which does not show that the pathway is active here.

Pimeloyl-ACP biosynthesis, BioC-BioH pathway, malonyl-ACP => pimeloyl-ACP (module M00572, partly present)
(6) Glutaryl-[acp] methyl ester => 3-Ketopimeloyl-[acp] methyl ester. Glutaryl-[acp] methyl ester + Malonyl-[acyl-carrier protein] <=> 3-Ketopimeloyl-[acp] methyl ester + CO2 + Acyl-carrier protein (R10119, EC 2.3.1.179, 2.3.1.41). Catalysed by 3-oxoacyl-[acyl-carrier-protein] synthase I: fabB; 3-oxoacyl-[acyl-carrier-protein] synthase II: fabF, HGK82_04270, HGK82_04275.
(7) 3-Ketopimeloyl-[acp] methyl ester => 3-Hydroxypimeloyl-[acp] methyl ester. 3-Ketopimeloyl-[acp] methyl ester + NADPH + H+ <=> 3-Hydroxypimeloyl-[acp] methyl ester + NADP+ (R10120, EC 1.1.1.100). Catalysed by 3-oxoacyl-[acyl-carrier protein] reductase: fabG, HGK82_04790, HGK82_05410, HGK82_09555, HGK82_11585, HGK82_19730, HGK82_22560, HGK82_23510, HGK82_23535, HGK82_23540.
(8) 3-Hydroxypimeloyl-[acp] methyl ester => Enoylpimeloyl-[acp] methyl ester. 3-Hydroxypimeloyl-[acp] methyl ester <=> Enoylpimeloyl-[acp] methyl ester + H2O (R10121, EC 4.2.1.59). Catalysed by 3-hydroxyacyl-[acyl-carrier-protein] dehydratase: fabZ.
(9) Enoylpimeloyl-[acp] methyl ester => Pimeloyl-[acyl-carrier protein] methyl ester. Enoylpimeloyl-[acp] methyl ester + NADPH + H+ <=> Pimeloyl-[acyl-carrier protein] methyl ester + NADP+ (R10122, EC 1.3.1.10). Catalysed by enoyl-[acyl-carrier protein] reductase I: fabI.
(10) Pimeloyl-[acyl-carrier protein] methyl ester => Pimeloyl-[acyl-carrier protein]. Reaction R09725. No gene is listed for this step.

Tetrahydrofolate biosynthesis, mediated by ribA and trpF, GTP => THF (module M00840, partly present)
(1) GTP => 2,5-Diamino-6-(5-phospho-D-ribosylamino)pyrimidin-4(3H)-one. Reaction R00425 (ribB), as in step 1 of module M00125.
(2) 2,5-Diamino-6-(5-phospho-D-ribosylamino)pyrimidin-4(3H)-one => Dihydroneopterin phosphate. Reaction R11072. No gene is listed for this step.
(3) Dihydroneopterin phosphate => 7,8-Dihydroneopterin. Reaction R04621. No gene is listed for this step.
(4) 7,8-Dihydroneopterin => 6-(Hydroxymethyl)-7,8-dihydropterin. 7,8-Dihydroneopterin <=> Glycolaldehyde + 6-(Hydroxymethyl)-7,8-dihydropterin (R03504, EC 4.1.2.25). Catalysed by 7,8-dihydroneopterin aldolase/epimerase/oxygenase: folB (HGK82_05335).
(5) 6-(Hydroxymethyl)-7,8-dihydropterin => 6-Hydroxymethyl-7,8-dihydropterin diphosphate. ATP + 6-(Hydroxymethyl)-7,8-dihydropterin <=> AMP + 6-Hydroxymethyl-7,8-dihydropterin diphosphate (R03503, EC 2.7.6.3). Catalysed by 2-amino-4-hydroxy-6-hydroxymethyldihydropteridine diphosphokinase: folK (HGK82_05330).
(6) From the product of step 4: 6-(Hydroxymethyl)-7,8-dihydropterin => Dihydropteroate. 6-(Hydroxymethyl)-7,8-dihydropterin + 4-Aminobenzoate <=> Dihydropteroate + H2O (R03066, EC 2.5.1.15). Catalysed by dihydropteroate synthase: folP (HGK82_05340).
(7) From the product of step 5: 6-Hydroxymethyl-7,8-dihydropterin diphosphate => Dihydropteroate. 6-Hydroxymethyl-7,8-dihydropterin diphosphate + 4-Aminobenzoate <=> Diphosphate + Dihydropteroate (R03067, EC 2.5.1.15). Catalysed by dihydropteroate synthase: folP.
(8) Dihydropteroate => Dihydrofolate. ATP + Dihydropteroate + L-Glutamate <=> ADP + Orthophosphate + Dihydrofolate (R02237, EC 6.3.2.12, 6.3.2.17). Catalysed by dihydrofolate synthase / folylpolyglutamate synthase: HGK82_11915.
(9) Dihydrofolate <=> Tetrahydrofolate. Tetrahydrofolate + NAD+ <=> Dihydrofolate + NADH + H+ (R00936, EC 1.5.1.3). Catalysed by dihydrofolate reductase: HGK82_07420. Alternatively: Tetrahydrofolate + NADP+ <=> Dihydrofolate + NADPH + H+ (R00939, EC 1.5.1.3). Catalysed by dihydrofolate reductase: HGK82_07420.

NAD biosynthesis, tryptophan => quinolinate => NAD (module M00912, partly present)
(1) L-Tryptophan => L-Formylkynurenine. Reaction R00678. No gene is listed for this step.
(2) L-Formylkynurenine => L-Kynurenine. L-Formylkynurenine + H2O <=> Formate + L-Kynurenine (R01959, EC 3.5.1.9). Catalysed by arylformamidase: HGK82_15080, HGK82_22775.
(3) L-Kynurenine => 3-Hydroxy-L-kynurenine. Reaction R01960. No gene is listed for this step.
(4) 3-Hydroxy-L-kynurenine => 3-Hydroxyanthranilate. 3-Hydroxy-L-kynurenine + H2O <=> 3-Hydroxyanthranilate + L-Alanine (R02668, EC 3.7.1.3). Catalysed by kynureninase: HGK82_22865.
(5) 3-Hydroxyanthranilate => 2-Amino-3-carboxymuconate semialdehyde. 3-Hydroxyanthranilate + Oxygen <=> 2-Amino-3-carboxymuconate semialdehyde (R02665, EC 1.13.11.6). Catalysed by 3-hydroxyanthranilate 3,4-dioxygenase: HGK82_15135.
(6) 2-Amino-3-carboxymuconate semialdehyde => Quinolinate. Quinolinate + H2O <=> 2-Amino-3-carboxymuconate semialdehyde (R04293). Non-enzymatic.
(7) Quinolinate => Nicotinate D-ribonucleotide. Reaction R03348 (HGK82_01430), as in step 3 of module M00115.
(8) Nicotinate D-ribonucleotide => Deamino-NAD+. Reaction R03005 (HGK82_10760), as in step 4 of module M00115.
(9) Deamino-NAD+ => NAD+. Reaction R00189 (HGK82_05425, nadE), as in step 5 of module M00115. Alternatively: Reaction R00257 (HGK82_06530), as in step 5 of module M00115.

Ubiquinone biosynthesis, O2-independent, prokaryotes, chorismate (+ polyprenyl-PP) => ubiquinol (module M00989, partly present)
(1) Chorismate <=> 4-Hydroxybenzoate. Reaction R01302. No gene is listed for this step.
(2) 4-Hydroxybenzoate + all-trans-Polyprenyl diphosphate => 4-Hydroxy-3-polyprenylbenzoate. all-trans-Polyprenyl diphosphate + 4-Hydroxybenzoate <=> 4-Hydroxy-3-polyprenylbenzoate + Diphosphate (R05000, EC 2.5.1.39). Catalysed by 4-hydroxybenzoate polyprenyltransferase: HGK82_01930.
(3) 4-Hydroxy-3-polyprenylbenzoate => 2-Polyprenylphenol. 2-Polyprenylphenol + CO2 <=> 4-Hydroxy-3-polyprenylbenzoate (R04985, EC 4.1.1.98). Catalysed by 4-hydroxy-3-polyprenylbenzoate decarboxylase: HGK82_18715; flavin prenyltransferase: HGK82_15895, HGK82_18720.
(4) 2-Polyprenylphenol => 2-Polyprenyl-6-hydroxyphenol. 2-Polyprenylphenol + Prephenate + Acceptor <=> 2-Polyprenyl-6-hydroxyphenol + Phenylpyruvate + CO2 + Reduced acceptor (R13439, EC 1.97.1.15). Catalysed by 2-(all-trans-polyprenyl)phenol 6-hydroxylase (prephenate) UbiU: HGK82_18705; 2-(all-trans-polyprenyl)phenol 6-hydroxylase (prephenate) UbiV: HGK82_18700.
(5) 2-Polyprenyl-6-hydroxyphenol => 2-Polyprenyl-6-methoxyphenol. 2-Polyprenyl-6-hydroxyphenol + S-Adenosyl-L-methionine <=> 2-Polyprenyl-6-methoxyphenol + S-Adenosyl-L-homocysteine (R08769, EC 2.1.1.222). Catalysed by 2-polyprenyl-6-hydroxyphenyl methylase / 3-demethylubiquinone-9 3-methyltransferase: ubiG (HGK82_10915).
(6) 2-Polyprenyl-6-methoxyphenol => 2-Methoxy-6-all-trans-polyprenyl-1,4-benzoquinol. 2-Polyprenyl-6-methoxyphenol + Prephenate + Acceptor <=> 2-Methoxy-6-all-trans-polyprenyl-1,4-benzoquinol + Phenylpyruvate + CO2 + Reduced acceptor (R13440, EC 1.97.1.15). Catalysed by 2-(all-trans-polyprenyl)phenol 6-hydroxylase (prephenate) UbiU: HGK82_18705; 2-(all-trans-polyprenyl)phenol 6-hydroxylase (prephenate) UbiV: HGK82_18700.
(7) 2-Methoxy-6-all-trans-polyprenyl-1,4-benzoquinol => 5-Methoxy-2-methyl-3-(all-trans-polyprenyl)benzene-1,4-diol. S-Adenosyl-L-methionine + 2-Methoxy-6-all-trans-polyprenyl-1,4-benzoquinol <=> S-Adenosyl-L-homocysteine + 5-Methoxy-2-methyl-3-(all-trans-polyprenyl)benzene-1,4-diol (R09737, EC 2.1.1.201). Catalysed by demethylmenaquinone methyltransferase / 2-methoxy-6-polyprenyl-1,4-benzoquinol methylase: ubiE (HGK82_09460).
(8) 5-Methoxy-2-methyl-3-(all-trans-polyprenyl)benzene-1,4-diol => 3-Demethylubiquinol. 5-Methoxy-2-methyl-3-(all-trans-polyprenyl)benzene-1,4-diol + Prephenate + Acceptor <=> 3-Demethylubiquinol + Phenylpyruvate + CO2 + Reduced acceptor (R13441, EC 1.97.1.15). Catalysed by 2-(all-trans-polyprenyl)phenol 6-hydroxylase (prephenate) UbiU: HGK82_18705; 2-(all-trans-polyprenyl)phenol 6-hydroxylase (prephenate) UbiV: HGK82_18700.
(9) 3-Demethylubiquinol => Ubiquinol. S-Adenosyl-L-methionine + 3-Demethylubiquinol <=> S-Adenosyl-L-homocysteine + Ubiquinol (R12657, EC 2.1.1.64). Catalysed by 2-polyprenyl-6-hydroxyphenyl methylase / 3-demethylubiquinone-9 3-methyltransferase: ubiG.

De novo pyrimidine biosynthesis, glutamine (+ PRPP) => UMP (module M00051, partly present)
(1) L-Glutamine => Carbamoyl phosphate. 2 ATP + L-Glutamine + HCO3- + H2O <=> 2 ADP + Orthophosphate + L-Glutamate + Carbamoyl phosphate (R00575, EC 6.3.5.5). Catalysed by carbamoyl-phosphate synthase large subunit: carB (HGK82_08040); carbamoyl-phosphate synthase small subunit: carA (HGK82_08020).
(2) Carbamoyl phosphate => N-Carbamoyl-L-aspartate. Carbamoyl phosphate + L-Aspartate <=> Orthophosphate + N-Carbamoyl-L-aspartate (R01397, EC 2.1.3.2). Catalysed by aspartate carbamoyltransferase catalytic subunit: HGK82_20825.
(3) N-Carbamoyl-L-aspartate => (S)-Dihydroorotate. (S)-Dihydroorotate + H2O <=> N-Carbamoyl-L-aspartate (R01993, EC 3.5.2.3). Catalysed by dihydroorotase: HGK82_03005, HGK82_18055, HGK82_20830.
(4) (S)-Dihydroorotate => Orotate. (S)-Dihydroorotate + Quinone <=> Orotate + Hydroquinone (R01868, EC 1.3.5.2). Catalysed by dihydroorotate dehydrogenase: HGK82_01295.
(5) Orotate + 5-Phospho-alpha-D-ribose 1-diphosphate => Orotidine 5'-phosphate. Orotidine 5'-phosphate + Diphosphate <=> Orotate + 5-Phospho-alpha-D-ribose 1-diphosphate (R01870, EC 2.4.2.10). Catalysed by orotate phosphoribosyltransferase: HGK82_02935.
(6) Orotidine 5'-phosphate => UMP. Orotidine 5'-phosphate <=> UMP + CO2 (R00965, EC 4.1.1.23). Catalysed by orotidine-5'-phosphate decarboxylase: pyrF (HGK82_12055).

Pyridoxal phosphate biosynthesis, erythrose-4P => pyridoxal-P (module M00124, partly present)
(1) D-Erythrose 4-phosphate <=> 4-Phospho-D-erythronate. Reaction R01825. No gene is listed for this step.
(2) 4-Phospho-D-erythronate <=> 2-Oxo-3-hydroxy-4-phosphobutanoate. Reaction R04210. No gene is listed for this step.
(3) 2-Oxo-3-hydroxy-4-phosphobutanoate <=> O-Phospho-4-hydroxy-L-threonine. O-Phospho-4-hydroxy-L-threonine + 2-Oxoglutarate <=> 2-Oxo-3-hydroxy-4-phosphobutanoate + L-Glutamate (R05085, EC 2.6.1.52). Catalysed by phosphoserine aminotransferase: HGK82_09970.
(4) O-Phospho-4-hydroxy-L-threonine => 2-Amino-3-oxo-4-phosphonooxybutyrate. O-Phospho-4-hydroxy-L-threonine + NAD+ <=> 2-Amino-3-oxo-4-phosphonooxybutyrate + NADH + H+ (R05681, EC 1.1.1.262). Catalysed by 4-hydroxythreonine-4-phosphate dehydrogenase: pdxA (HGK82_03085), HGK82_18610.
(5) 2-Amino-3-oxo-4-phosphonooxybutyrate => 3-Amino-2-oxopropyl phosphate. 2-Amino-3-oxo-4-phosphonooxybutyrate <=> 3-Amino-2-oxopropyl phosphate + CO2 (R07406, EC 1.1.1.262). Catalysed by 4-hydroxythreonine-4-phosphate dehydrogenase: pdxA, HGK82_18610.
(6) 3-Amino-2-oxopropyl phosphate => Pyridoxine phosphate. 3-Amino-2-oxopropyl phosphate + 1-Deoxy-D-xylulose 5-phosphate <=> Pyridoxine phosphate + Orthophosphate + 2 H2O (R05838, EC 2.6.99.2). Catalysed by pyridoxine 5-phosphate synthase: HGK82_07335.
(7) Pyridoxine phosphate => Pyridoxal phosphate. Pyridoxine phosphate + Oxygen <=> Hydrogen peroxide + Pyridoxal phosphate (R00278, EC 1.4.3.5). Catalysed by pyridoxamine 5'-phosphate oxidase: pdxH (HGK82_01935).

C1-unit interconversion, prokaryotes (module M00140, partly present)
(1) Tetrahydrofolate => 5,10-Methylenetetrahydrofolate. 5,10-Methylenetetrahydrofolate + Glycine + H2O <=> Tetrahydrofolate + L-Serine (R00945, EC 2.1.2.1). Catalysed by glycine hydroxymethyltransferase: HGK82_03545.
(2) 5,10-Methylenetetrahydrofolate <=> 5,10-Methenyltetrahydrofolate. 5,10-Methylenetetrahydrofolate + NADP+ <=> 5,10-Methenyltetrahydrofolate + NADPH (R01220, EC 1.5.1.5). Catalysed by methylenetetrahydrofolate dehydrogenase (NADP+) / methenyltetrahydrofolate cyclohydrolase: folD (HGK82_22580).
(3) 5,10-Methenyltetrahydrofolate <=> 10-Formyltetrahydrofolate. 5,10-Methenyltetrahydrofolate + H2O <=> 10-Formyltetrahydrofolate + H+ (R01655, EC 3.5.4.9). Catalysed by methylenetetrahydrofolate dehydrogenase (NADP+) / methenyltetrahydrofolate cyclohydrolase: folD.
(4) 10-Formyltetrahydrofolate => Tetrahydrofolate. Reaction R00943. No gene is listed for this step.

Pantothenate biosynthesis, valine/L-aspartate => pantothenate (module M00119, partly present)
(1) L-Valine <=> 3-Methyl-2-oxobutanoic acid. L-Valine + 2-Oxoglutarate <=> 3-Methyl-2-oxobutanoic acid + L-Glutamate (R01214, EC 2.6.1.42). Catalysed by branched-chain amino acid aminotransferase: HGK82_08205, HGK82_21330.
(2) 3-Methyl-2-oxobutanoic acid => 2-Dehydropantoate. 5,10-Methylenetetrahydrofolate + 3-Methyl-2-oxobutanoic acid + H2O <=> Tetrahydrofolate + 2-Dehydropantoate (R01226, EC 2.1.2.11). Catalysed by 3-methyl-2-oxobutanoate hydroxymethyltransferase: panB (HGK82_01410).
(3) 2-Dehydropantoate => (R)-Pantoate. Reaction R02472. No gene is listed for this step.
(4) New starting compound: L-Aspartate => beta-Alanine. Reaction R00489. No gene is listed for this step.
(5) (R)-Pantoate + beta-Alanine => Pantothenate. ATP + (R)-Pantoate + beta-Alanine <=> AMP + Diphosphate + Pantothenate (R02473, EC 6.3.2.1). Catalysed by pantoate--beta-alanine ligase: HGK82_01405.

Further reactions
(1R,6R)-6-Hydroxy-2-succinylcyclohexa-2,4-diene-1-carboxylate => 2-Succinylbenzoate. 2-Succinylbenzoate + H2O <=> (1R,6R)-6-Hydroxy-2-succinylcyclohexa-2,4-diene-1-carboxylate (R04031, EC 4.2.1.113). Catalysed by o-succinylbenzoate synthase: menC (HGK82_14925).
1-Deoxy-D-xylulose 5-phosphate + Iminoglycine + Thiocarboxy-[sulfur-carrier protein] => 2-[(2R,5Z)-2-Carboxy-4-methylthiazol-5(2H)-ylidene]ethyl phosphate. 1-Deoxy-D-xylulose 5-phosphate + Iminoglycine + Thiocarboxy-[sulfur-carrier protein] <=> 2-[(2R,5Z)-2-Carboxy-4-methylthiazol-5(2H)-ylidene]ethyl phosphate + Sulfur-carrier protein + 2 H2O (R10247, EC 2.8.1.10). Catalysed by thiazole synthase: HGK82_00460.
4-Amino-2-methyl-5-(phosphooxymethyl)pyrimidine => 4-Amino-5-hydroxymethyl-2-methylpyrimidine diphosphate. ATP + 4-Amino-2-methyl-5-(phosphooxymethyl)pyrimidine <=> ADP + 4-Amino-5-hydroxymethyl-2-methylpyrimidine diphosphate (R04509, EC 2.7.4.7). Catalysed by hydroxymethylpyrimidine/phosphomethylpyrimidine kinase: thiD (HGK82_00475).
4-Amino-5-hydroxymethyl-2-methylpyrimidine diphosphate + 2-(2-Carboxy-4-methylthiazol-5-yl)ethyl phosphate => Thiamin monophosphate. 4-Amino-5-hydroxymethyl-2-methylpyrimidine diphosphate + 2-(2-Carboxy-4-methylthiazol-5-yl)ethyl phosphate <=> Thiamin monophosphate + Diphosphate + CO2 (R10712, EC 2.5.1.3). Catalysed by thiamine-phosphate pyrophosphorylase: HGK82_00455, HGK82_10070.
Demethylmenaquinol => Menaquinol. Demethylmenaquinol + S-Adenosyl-L-methionine <=> Menaquinol + S-Adenosyl-L-homocysteine (R09736, EC 2.1.1.163). Catalysed by demethylmenaquinone methyltransferase / 2-methoxy-6-polyprenyl-1,4-benzoquinol methylase: ubiE.
2-Polyprenyl-6-methoxyphenol => 2-Methoxy-6-all-trans-polyprenyl-1,4-benzoquinol. 2-Polyprenyl-6-methoxyphenol + Oxygen <=> 2-Methoxy-6-all-trans-polyprenyl-1,4-benzoquinol + H2O (R12658, EC 1.14.13.-). Catalysed by 2-octaprenyl-6-methoxyphenol hydroxylase: HGK82_11295, HGK82_20665.
Coproporphyrin III => Fe-coproporphyrin III. Fe-coproporphyrin III + 2 H+ <=> Coproporphyrin III + Fe2+ (R11329, EC 4.99.1.9). Catalysed by protoporphyrin/coproporphyrin ferrochelatase: HGK82_14510.
Glycine => Iminoglycine. Glycine + Oxygen <=> Iminoglycine + Hydrogen peroxide (R07463, EC 1.4.3.19). Catalysed by glycine oxidase: HGK82_00470.
Glycine => 5-Aminolevulinate. Succinyl-CoA + Glycine <=> 5-Aminolevulinate + CoA + CO2 (R00830, EC 2.3.1.37). Catalysed by 5-aminolevulinate synthase: hemA (HGK82_01335).
Sirohydrochlorin => Siroheme. Siroheme + 2 H+ <=> Fe2+ + Sirohydrochlorin (R02864, EC 4.99.1.4). Catalysed by uroporphyrin-III C-methyltransferase / precorrin-2 dehydrogenase / sirohydrochlorin ferrochelatase: cobA.
D-Glucose 1-phosphate => UDP-glucose. UTP + D-Glucose 1-phosphate <=> Diphosphate + UDP-glucose (R00289, EC 2.7.7.9). Catalysed by UTP--glucose-1-phosphate uridylyltransferase: galU (HGK82_14540).
UDP-glucose => UDP-glucuronate. UDP-glucose + H2O + 2 NAD+ <=> UDP-glucuronate + 2 NADH + 2 H+ (R00286, EC 1.1.1.22). Catalysed by UDPglucose 6-dehydrogenase: HGK82_07745, HGK82_15195.
L-Gulonate => L-Gulono-1,4-lactone. L-Gulono-1,4-lactone + H2O <=> L-Gulonate (R02933, EC 3.1.1.17). Catalysed by gluconolactonase: HGK82_22020.
Thiamine => Thiamin diphosphate. ATP + Thiamine <=> AMP + Thiamin diphosphate (R00619, EC 2.7.6.2). Catalysed by thiamine pyrophosphokinase: HGK82_10320.
3-Aminopropanal => beta-Alanine. 3-Aminopropanal + NAD+ + H2O <=> beta-Alanine + NADH + H+ (R00904, EC 1.2.1.3). Catalysed by aldehyde dehydrogenase (NAD+): HGK82_09560, HGK82_17245, HGK82_21380, HGK82_24205.
8-Amino-7-(carboxyamino)nonanoate => Dethiobiotin. 8-Amino-7-(carboxyamino)nonanoate + ATP <=> Dethiobiotin + ADP + Orthophosphate (R12934, EC 6.3.3.3). Catalysed by dethiobiotin synthetase: bioD.
Chorismate => 4-Amino-4-deoxychorismate. Chorismate + L-Glutamine <=> 4-Amino-4-deoxychorismate + L-Glutamate (R01716, EC 2.6.1.85). Catalysed by para-aminobenzoate synthetase component I: HGK82_14485.
4-Amino-4-deoxychorismate => 4-Aminobenzoate. 4-Amino-4-deoxychorismate <=> 4-Aminobenzoate + Pyruvate (R05553, EC 4.1.3.38). Catalysed by 4-amino-4-deoxychorismate lyase: HGK82_14490.
Phylloquinone => Phylloquinol. Phylloquinone + NADH + H+ <=> Phylloquinol + NAD+ (R03816, EC 1.6.5.2). Catalysed by NAD(P)H dehydrogenase (quinone): HGK82_05235.
Heme => Heme O. Heme + H2O + trans,trans-Farnesyl diphosphate <=> Heme O + Diphosphate (R07411, EC 2.5.1.141). Catalysed by heme o synthase: HGK82_02190.
Heme O => Heme A. Heme O + H2O + 2 Acceptor <=> Heme A + 2 Reduced acceptor (R07412, EC 1.17.99.9). Catalysed by heme a synthase: HGK82_03690.
GTP => 7,8-Dihydroneopterin 3'-triphosphate. GTP + H2O <=> 7,8-Dihydroneopterin 3'-triphosphate + Formate (R00424, EC 3.5.4.16). Catalysed by GTP cyclohydrolase IA: folE (HGK82_05110).
7,8-Dihydroneopterin 3'-triphosphate => 6-Pyruvoyltetrahydropterin. 7,8-Dihydroneopterin 3'-triphosphate <=> 6-Pyruvoyltetrahydropterin + Triphosphate (R04286, EC 4.2.3.12). Catalysed by 6-pyruvoyltetrahydropterin/6-carboxytetrahydropterin synthase: queD (HGK82_11035).
4-Methyl-5-(2-phosphooxyethyl)thiazole + 4-Amino-5-hydroxymethyl-2-methylpyrimidine diphosphate => Thiamin monophosphate. 4-Amino-5-hydroxymethyl-2-methylpyrimidine diphosphate + 4-Methyl-5-(2-phosphooxyethyl)thiazole <=> Diphosphate + Thiamin monophosphate (R03223, EC 2.5.1.3). Catalysed by thiamine-phosphate pyrophosphorylase: HGK82_00455, HGK82_10070.
Menaquinone => Menaquinol. Menaquinone + H+ + NADH <=> Menaquinol + NAD+ (R02964, EC 1.6.5.2). Catalysed by NAD(P)H dehydrogenase (quinone): HGK82_05235.
NAD+ => NADP+. ATP + NAD+ <=> ADP + NADP+ (R00104, EC 2.7.1.23). Catalysed by NAD+ kinase: HGK82_04670.
Dihydrofolate <=> Folate. Dihydrofolate + NAD+ <=> Folate + NADH + H+ (R02235, EC 1.5.1.3). Catalysed by dihydrofolate reductase: HGK82_07420.
Folate => Tetrahydrofolate. Tetrahydrofolate + 2 NAD+ <=> Folate + 2 NADH + 2 H+ (R00937, EC 1.5.1.3). Catalysed by dihydrofolate reductase: HGK82_07420.
Tetrahydrofolate <=> THF-L-glutamate. ATP + Tetrahydrofolate + L-Glutamate <=> ADP + Orthophosphate + THF-L-glutamate (R00942, EC 6.3.2.17). Catalysed by dihydrofolate synthase / folylpolyglutamate synthase: HGK82_11915.
Folate => Tetrahydrofolate. Tetrahydrofolate + 2 NADP+ <=> Folate + 2 NADPH + 2 H+ (R00940, EC 1.5.1.3). Catalysed by dihydrofolate reductase: HGK82_07420.
Dihydrofolate <=> Folate. Dihydrofolate + NADP+ <=> Folate + NADPH + H+ (R02236, EC 1.5.1.3). Catalysed by dihydrofolate reductase: HGK82_07420.
UDP-glucuronate <=> UDP-D-galacturonate (R01385, EC 5.1.3.6). Catalysed by UDP-glucuronate 4-epimerase: HGK82_02320.
Thiamine => 5-(2-Hydroxyethyl)-4-methylthiazole + 4-Amino-5-hydroxymethyl-2-methylpyrimidine. Thiamine + H2O <=> 4-Amino-5-hydroxymethyl-2-methylpyrimidine + 5-(2-Hydroxyethyl)-4-methylthiazole + H+ (R02133, EC 3.5.99.2). Catalysed by thiaminase (transcriptional activator TenA): tenA (HGK82_00445), HGK82_01755.
4-Amino-5-hydroxymethyl-2-methylpyrimidine => 4-Amino-2-methyl-5-(phosphooxymethyl)pyrimidine. ATP + 4-Amino-5-hydroxymethyl-2-methylpyrimidine <=> ADP + 4-Amino-2-methyl-5-(phosphooxymethyl)pyrimidine (R03471, EC 2.7.1.49). Catalysed by hydroxymethylpyrimidine/phosphomethylpyrimidine kinase: thiD.
Enzyme N6-(dihydrolipoyl)lysine <=> Enzyme N6-(lipoyl)lysine. Enzyme N6-(dihydrolipoyl)lysine + NAD+ <=> Enzyme N6-(lipoyl)lysine + NADH + H+ (R07618, EC 1.8.1.4). Catalysed by dihydrolipoyl dehydrogenase: lpdA (HGK82_05595), HGK82_11390, lpdA (HGK82_20250).
Pyridoxal <=> Pyridoxal phosphate. ATP + Pyridoxal <=> ADP + Pyridoxal phosphate (R00174, EC 2.7.1.35). Catalysed by pyridoxine kinase: pdxY (HGK82_10685), pdxY (HGK82_13855).
L-Methionine => S-Adenosyl-L-methionine. Orthophosphate + Diphosphate + S-Adenosyl-L-methionine <=> ATP + L-Methionine + H2O (R00177, EC 2.5.1.6). Catalysed by S-adenosylmethionine synthetase: HGK82_12220.
Nicotinamide => Nicotinate. Nicotinamide + H2O <=> Nicotinate + Ammonia (R01268, EC 3.5.1.19). Catalysed by nicotinamidase/pyrazinamidase: pncA (HGK82_07770).
Nicotinate => Nicotinate D-ribonucleotide. Nicotinate D-ribonucleotide + Diphosphate + ADP + Orthophosphate <=> Nicotinate + 5-Phospho-alpha-D-ribose 1-diphosphate + ATP + H2O + H+ (R01724, EC 6.3.4.21). Catalysed by nicotinate phosphoribosyltransferase: pncB (HGK82_13025).
Cob(I)alamin => Cobamide coenzyme. ATP + Cob(I)alamin <=> Triphosphate + Cobamide coenzyme (R01492, EC 2.5.1.17). Catalysed by cob(I)alamin adenosyltransferase: HGK82_11045; cob(I)alamin adenosyltransferase: cobO.
Pyridoxine <=> Pyridoxine phosphate. ATP + Pyridoxine <=> ADP + Pyridoxine phosphate (R01909, EC 2.7.1.35). Catalysed by pyridoxine kinase: pdxY.
L-Cysteine => [Enzyme]-S-sulfanylcysteine. [Enzyme]-cysteine + L-Cysteine <=> [Enzyme]-S-sulfanylcysteine + L-Alanine (R07460, EC 2.8.1.7). Catalysed by cysteine desulfurase: HGK82_04620.
Reduced FMN => Dimethylbenzimidazole. Reduced FMN + Oxygen <=> Dimethylbenzimidazole + D-Erythrose 4-phosphate + H2O (R09083, EC 1.13.11.79). Catalysed by 5,6-dimethylbenzimidazole synthase: bluB (HGK82_09405).
Octanoic acid => [Lipoyl-carrier protein E2]-N6-octanoyl-L-lysine. ATP + Octanoic acid + Lipoyl-carrier protein E2 <=> [Lipoyl-carrier protein E2]-N6-octanoyl-L-lysine + AMP + Diphosphate (R12429, EC 6.3.1.20). Catalysed by lipoate---protein ligase: HGK82_04835.
7,8-Dihydrobiopterin => Tetrahydrobiopterin. Tetrahydrobiopterin + NADP+ <=> 7,8-Dihydrobiopterin + NADPH + H+ (R11765, EC 1.5.1.3). Catalysed by dihydrofolate reductase: HGK82_07420.
THF-polyglutamate <=> THF-polyglutamate. ATP + THF-polyglutamate(n) + L-Glutamate <=> ADP + Orthophosphate + THF-polyglutamate(n+1) (R04241, EC 6.3.2.17). Catalysed by dihydrofolate synthase / folylpolyglutamate synthase: HGK82_11915.

Other genes on the map
HGK82_18710: SCP2 domain-containing protein [K24843]

Modules complete in this genome
Adenine ribonucleotide biosynthesis, IMP => ADP,ATP (M00049)
Pyrimidine ribonucleotide biosynthesis, UMP => UDP/UTP,CDP/CTP (M00052)
NAD biosynthesis, aspartate => quinolinate => NAD (M00115)
Glutathione biosynthesis, glutamate => glutathione (M00118)
Coenzyme A biosynthesis, pantothenate => CoA (M00120)
Biotin biosynthesis, pimeloyl-ACP/CoA => biotin (M00123)
Lipoic acid biosynthesis, plants and bacteria, octanoyl-ACP => dihydrolipoyl-E2/H (M00881)
Molybdenum cofactor biosynthesis, GTP => molybdenum cofactor (M00880)
